One subsystem of results_no_weight_file (opencobra/cobratoolbox), a genome-scale metabolic model of Escherichia coli str. K-12 substr. MG1655: 60 reactions.
The model file names no subsystems; reactions are grouped by the subsystem or pathway that their identifiers have in BiGG, VMH, KEGG or MetaCyc, so a group may be only a fragment of its pathway.

1. biphenyl,NADH:oxygen oxidoreductase (2,3-hydroxylating)
   H+ + NADH + O2 + 4-Chlorobiphenyl <-> NAD+ + cis-2,3-Dihydro-2,3-dihydroxy-4'-chlorobiphenyl  (cytosol)

2. cis-3-phenylcyclohexa-3,5-diene-1,2-diol:NAD+ oxidoreductase
   NAD+ + cis-2,3-Dihydro-2,3-dihydroxy-4'-chlorobiphenyl <-> H+ + NADH + 2,3-Dihydroxy-4'-chlorobiphenyl  (cytosol)

3. 2,3-Dihydroxy-4'-chlorobiphenyl:oxygen 1,2-oxidoreductase
   O2 + 2,3-Dihydroxy-4'-chlorobiphenyl <-> 2-Hydroxy-6-oxo-6-(4'-chlorophenyl)-hexa-2,4-dienoate  (cytosol)

4. 2-Hydroxy-6-oxo-6-(4'-chlorophenyl)-hexa-2,4-dienoate
   H2O + 2-Hydroxy-6-oxo-6-(4'-chlorophenyl)-hexa-2,4-dienoate <-> 2-Oxopent-4-enoate + 4-Chlorobenzoate  (cytosol)

5. 2,6-Dioxo-6-phenylhexa-3-enoate benzoylhydrolase
   H2O + 2,6-Dioxo-6-phenylhexa-3-enoate <-> 2-Oxopent-4-enoate + Benzoate  (cytosol)

6. 2-Hydroxy-6-oxo-6-(2-hydroxyphenyl)-hexa-2,4-dienoate
   H2O + 2-Hydroxy-6-oxo-6-(2-hydroxyphenyl)-hexa-2,4-dienoate <-> 2-Oxopent-4-enoate + SALC  (cytosol)

7. salicylate,NADH:oxygen oxidoreductase (1-hydroxylating,
   H+ + NADH + O2 + SALC <-> CO2 + H2O + NAD+ + Catechol  (cytosol)

8. 2-Hydroxy-6-oxo-6-(2-hydroxyphenoxy)-hexa-2,4-dienoate
   H2O + 2-Hydroxy-6-oxo-6-(2-hydroxyphenoxy)-hexa-2,4-dienoate <-> Catechol + 2-Hydroxymuconate  (cytosol)

9. 2-Hydroxy-6-oxo-(2'-aminophenyl)-hexa-2,4-dienoate benzoylhydrolase
   H2O + 2-Hydroxy-6-oxo-(2'-aminophenyl)-hexa-2,4-dienoate <-> anth + 2-Oxopent-4-enoate  (cytosol)

10. rxn03574
   H+ + NADPH + O2 + 4-Chlorobiphenyl <-> NADP+ + cis-2,3-Dihydro-2,3-dihydroxy-4'-chlorobiphenyl  (cytosol)

11. biphenyl,NADH2:oxygen oxidoreductase (2,3-hydroxylating)
   H+ + NADH + O2 + Biphenyl <-> NAD+ + cis-2,3-Dihydro-2,3-dihydroxybiphenyl  (cytosol)

12. cis-3-phenylcyclohexa-3,5-diene-1,2-diol:NAD+ oxidoreductase
   NAD+ + cis-2,3-Dihydro-2,3-dihydroxybiphenyl <-> H+ + NADH + 3-Phenylcatechol  (cytosol)

13. Biphenyl-2,3-diol:oxygen 1,2-oxidoreductase (decyclizing)
   O2 + 3-Phenylcatechol <-> 2,6-Dioxo-6-phenylhexa-3-enoate  (cytosol)

14. biphenyl,NADH:oxygen oxidoreductase (2,3-hydroxylating)
   H+ + NADPH + O2 + Biphenyl <-> NADP+ + cis-2,3-Dihydro-2,3-dihydroxybiphenyl  (cytosol)

15. rxn03714
   H+ + NADH + O2 + Carbazole <-> NAD+ + 2'-Aminobiphenyl-2,3-diol  (cytosol)

16. rxn03715
   O2 + 2'-Aminobiphenyl-2,3-diol <-> 2-Hydroxy-6-oxo-(2'-aminophenyl)-hexa-2,4-dienoate  (cytosol)

17. rxn03734
   H+ + NADH + O2 + Dibenzofuran <-> NAD+ + 2,2',3-Trihydroxybiphenyl  (cytosol)

18. rxn03711
   O2 + 2,2',3-Trihydroxybiphenyl <-> 2-Hydroxy-6-oxo-6-(2-hydroxyphenyl)-hexa-2,4-dienoate  (cytosol)

19. rxn03739
   H+ + NADH + O2 + Dibenzo-p-dioxin <-> NAD+ + 2,2',3-Trihydroxydiphenylether  (cytosol)

20. rxn03713
   O2 + 2,2',3-Trihydroxydiphenylether <-> 2-Hydroxy-6-oxo-6-(2-hydroxyphenoxy)-hexa-2,4-dienoate  (cytosol)

21. biphenyl,NADH:oxygen oxidoreductase (2,3-hydroxylating)
   H+ + O2 + NADH + 4-Chlorobiphenyl <-> NAD+ + cis-2,3-Dihydro-2,3-dihydroxy-4'-chlorobiphenyl  (extracellular space)

22. cis-3-phenylcyclohexa-3,5-diene-1,2-diol:NAD+ oxidoreductase
   NAD+ + cis-2,3-Dihydro-2,3-dihydroxy-4'-chlorobiphenyl <-> H+ + NADH + 2,3-Dihydroxy-4'-chlorobiphenyl  (extracellular space)

23. 2,3-Dihydroxy-4'-chlorobiphenyl:oxygen 1,2-oxidoreductase
   O2 + 2,3-Dihydroxy-4'-chlorobiphenyl <-> 2-Hydroxy-6-oxo-6-(4'-chlorophenyl)-hexa-2,4-dienoate  (extracellular space)

24. 2-Hydroxy-6-oxo-6-(4'-chlorophenyl)-hexa-2,4-dienoate
   H2O + 2-Hydroxy-6-oxo-6-(4'-chlorophenyl)-hexa-2,4-dienoate <-> 4-Chlorobenzoate + 2-Oxopent-4-enoate  (extracellular space)

25. 2,6-Dioxo-6-phenylhexa-3-enoate benzoylhydrolase
   H2O + 2,6-Dioxo-6-phenylhexa-3-enoate <-> Benzoate + 2-Oxopent-4-enoate  (extracellular space)

26. 2-Hydroxy-6-oxo-6-(2-hydroxyphenyl)-hexa-2,4-dienoate
   H2O + 2-Hydroxy-6-oxo-6-(2-hydroxyphenyl)-hexa-2,4-dienoate <-> SALC + 2-Oxopent-4-enoate  (extracellular space)

27. salicylate,NADH:oxygen oxidoreductase (1-hydroxylating,
   H+ + O2 + NADH + SALC <-> CO2 + H2O + NAD+ + Catechol  (extracellular space)

28. 2-Hydroxy-6-oxo-6-(2-hydroxyphenoxy)-hexa-2,4-dienoate
   H2O + 2-Hydroxy-6-oxo-6-(2-hydroxyphenoxy)-hexa-2,4-dienoate <-> Catechol + 2-Hydroxymuconate  (extracellular space)

29. 2-Hydroxy-6-oxo-(2'-aminophenyl)-hexa-2,4-dienoate benzoylhydrolase
   H2O + 2-Hydroxy-6-oxo-(2'-aminophenyl)-hexa-2,4-dienoate <-> anth + 2-Oxopent-4-enoate  (extracellular space)

30. rxn03574
   H+ + O2 + NADPH + 4-Chlorobiphenyl <-> NADP+ + cis-2,3-Dihydro-2,3-dihydroxy-4'-chlorobiphenyl  (extracellular space)

31. biphenyl,NADH2:oxygen oxidoreductase (2,3-hydroxylating)
   H+ + O2 + NADH + Biphenyl <-> NAD+ + cis-2,3-Dihydro-2,3-dihydroxybiphenyl  (extracellular space)

32. cis-3-phenylcyclohexa-3,5-diene-1,2-diol:NAD+ oxidoreductase
   NAD+ + cis-2,3-Dihydro-2,3-dihydroxybiphenyl <-> H+ + NADH + 3-Phenylcatechol  (extracellular space)

33. Biphenyl-2,3-diol:oxygen 1,2-oxidoreductase (decyclizing)
   O2 + 3-Phenylcatechol <-> 2,6-Dioxo-6-phenylhexa-3-enoate  (extracellular space)

34. biphenyl,NADH:oxygen oxidoreductase (2,3-hydroxylating)
   H+ + O2 + NADPH + Biphenyl <-> NADP+ + cis-2,3-Dihydro-2,3-dihydroxybiphenyl  (extracellular space)

35. rxn03714
   H+ + O2 + NADH + Carbazole <-> NAD+ + 2'-Aminobiphenyl-2,3-diol  (extracellular space)

36. rxn03715
   O2 + 2'-Aminobiphenyl-2,3-diol <-> 2-Hydroxy-6-oxo-(2'-aminophenyl)-hexa-2,4-dienoate  (extracellular space)

37. rxn03734
   H+ + O2 + NADH + Dibenzofuran <-> NAD+ + 2,2',3-Trihydroxybiphenyl  (extracellular space)

38. rxn03711
   O2 + 2,2',3-Trihydroxybiphenyl <-> 2-Hydroxy-6-oxo-6-(2-hydroxyphenyl)-hexa-2,4-dienoate  (extracellular space)

39. rxn03739
   H+ + O2 + NADH + Dibenzo-p-dioxin <-> NAD+ + 2,2',3-Trihydroxydiphenylether  (extracellular space)

40. rxn03713
   O2 + 2,2',3-Trihydroxydiphenylether <-> 2-Hydroxy-6-oxo-6-(2-hydroxyphenoxy)-hexa-2,4-dienoate  (extracellular space)

41. biphenyl,NADH:oxygen oxidoreductase (2,3-hydroxylating)
   H+ + O2 + NADH + 4-Chlorobiphenyl <-> NAD+ + cis-2,3-Dihydro-2,3-dihydroxy-4'-chlorobiphenyl  (periplasm)

42. cis-3-phenylcyclohexa-3,5-diene-1,2-diol:NAD+ oxidoreductase
   NAD+ + cis-2,3-Dihydro-2,3-dihydroxy-4'-chlorobiphenyl <-> H+ + NADH + 2,3-Dihydroxy-4'-chlorobiphenyl  (periplasm)

43. 2,3-Dihydroxy-4'-chlorobiphenyl:oxygen 1,2-oxidoreductase
   O2 + 2,3-Dihydroxy-4'-chlorobiphenyl <-> 2-Hydroxy-6-oxo-6-(4'-chlorophenyl)-hexa-2,4-dienoate  (periplasm)

44. 2-Hydroxy-6-oxo-6-(4'-chlorophenyl)-hexa-2,4-dienoate
   H2O + 2-Hydroxy-6-oxo-6-(4'-chlorophenyl)-hexa-2,4-dienoate <-> 4-Chlorobenzoate + 2-Oxopent-4-enoate  (periplasm)

45. 2,6-Dioxo-6-phenylhexa-3-enoate benzoylhydrolase
   H2O + 2,6-Dioxo-6-phenylhexa-3-enoate <-> Benzoate + 2-Oxopent-4-enoate  (periplasm)

46. 2-Hydroxy-6-oxo-6-(2-hydroxyphenyl)-hexa-2,4-dienoate
   H2O + 2-Hydroxy-6-oxo-6-(2-hydroxyphenyl)-hexa-2,4-dienoate <-> SALC + 2-Oxopent-4-enoate  (periplasm)

47. salicylate,NADH:oxygen oxidoreductase (1-hydroxylating,
   H+ + O2 + NADH + SALC <-> CO2 + H2O + NAD+ + Catechol  (periplasm)

48. 2-Hydroxy-6-oxo-6-(2-hydroxyphenoxy)-hexa-2,4-dienoate
   H2O + 2-Hydroxy-6-oxo-6-(2-hydroxyphenoxy)-hexa-2,4-dienoate <-> Catechol + 2-Hydroxymuconate  (periplasm)

49. 2-Hydroxy-6-oxo-(2'-aminophenyl)-hexa-2,4-dienoate benzoylhydrolase
   H2O + 2-Hydroxy-6-oxo-(2'-aminophenyl)-hexa-2,4-dienoate <-> anth + 2-Oxopent-4-enoate  (periplasm)

50. rxn03574
   H+ + O2 + NADPH + 4-Chlorobiphenyl <-> NADP+ + cis-2,3-Dihydro-2,3-dihydroxy-4'-chlorobiphenyl  (periplasm)

51. biphenyl,NADH2:oxygen oxidoreductase (2,3-hydroxylating)
   H+ + O2 + NADH + Biphenyl <-> NAD+ + cis-2,3-Dihydro-2,3-dihydroxybiphenyl  (periplasm)

52. cis-3-phenylcyclohexa-3,5-diene-1,2-diol:NAD+ oxidoreductase
   NAD+ + cis-2,3-Dihydro-2,3-dihydroxybiphenyl <-> H+ + NADH + 3-Phenylcatechol  (periplasm)

53. Biphenyl-2,3-diol:oxygen 1,2-oxidoreductase (decyclizing)
   O2 + 3-Phenylcatechol <-> 2,6-Dioxo-6-phenylhexa-3-enoate  (periplasm)

54. biphenyl,NADH:oxygen oxidoreductase (2,3-hydroxylating)
   H+ + O2 + NADPH + Biphenyl <-> NADP+ + cis-2,3-Dihydro-2,3-dihydroxybiphenyl  (periplasm)

55. rxn03714
   H+ + O2 + NADH + Carbazole <-> NAD+ + 2'-Aminobiphenyl-2,3-diol  (periplasm)

56. rxn03715
   O2 + 2'-Aminobiphenyl-2,3-diol <-> 2-Hydroxy-6-oxo-(2'-aminophenyl)-hexa-2,4-dienoate  (periplasm)

57. rxn03734
   H+ + O2 + NADH + Dibenzofuran <-> NAD+ + 2,2',3-Trihydroxybiphenyl  (periplasm)

58. rxn03711
   O2 + 2,2',3-Trihydroxybiphenyl <-> 2-Hydroxy-6-oxo-6-(2-hydroxyphenyl)-hexa-2,4-dienoate  (periplasm)

59. rxn03739
   H+ + O2 + NADH + Dibenzo-p-dioxin <-> NAD+ + 2,2',3-Trihydroxydiphenylether  (periplasm)

60. rxn03713
   O2 + 2,2',3-Trihydroxydiphenylether <-> 2-Hydroxy-6-oxo-6-(2-hydroxyphenoxy)-hexa-2,4-dienoate  (periplasm)

Subsystem: Dioxin degradation